Glycine, serine and threonine metabolism in Escherichia coli O83:H1 (strain NRG 857C / AIEC)
Subsystem of Path2Models BMID000000142659, a genome-scale metabolic model of Escherichia coli O83:H1 (strain NRG 857C / AIEC). It holds 38 reactions and 69 genes.
The model assigns no subsystems; reactions are grouped by the KEGG pathway of their KEGG reaction, so a group may be only a fragment of its pathway. Arrows are two-way because the pipeline did not curate directions.

1. ATP:L-aspartate 4-phosphotransferase, EC 2.7.2.4
   ATP + L-aspartate(1-) <-> 4-phosphonato-L-aspartic acid(2-) + ADP  (intracellular)
   Genes: NRG857_00015 or NRG857_19670 or NRG857_20105 or MetaCyc_GI9V_2_MONOMER or MetaCyc_GI9V_4096_MONOMER

2. L-Aspartate-4-semialdehyde:NADP+ oxidoreductase (phosphorylating), EC 1.2.1.11
   H(+) + 4-phosphonato-L-aspartic acid(2-) + NADPH <-> L-aspartate 4-semialdehyde + NADP(+) + phosphate  (intracellular)
   Genes: NRG857_17035 or MetaCyc_GI9V_3454_MONOMER

3. L-Homoserine:NAD+ oxidoreductase, EC 1.1.1.3
   H(+) + NADH(2-) + L-aspartate 4-semialdehyde <-> L-homoserine zwitterion + NAD(+)  (intracellular)
   Genes: NRG857_00015 or NRG857_19670

4. ATP:L-homoserine O-phosphotransferase, EC 2.7.1.39
   H(+) + O-phosphonato-L-homoserine(2-) + ADP <-> ATP + L-homoserine zwitterion  (intracellular)
   Genes: NRG857_00020 or MetaCyc_GI9V_3_MONOMER

5. L-homoserine:NADP+ oxidoreductase, EC 1.1.1.3
   H(+) + L-aspartate 4-semialdehyde + NADPH <-> L-homoserine zwitterion + NADP(+)  (intracellular)
   Genes: NRG857_00015 or NRG857_19670 or MetaCyc_GI9V_2_MONOMER

6. p-Cumic alcohol:NADP+ oxidoreductase, EC 1.2.1.8
   H2O + betaine aldehyde + NADP(+) <-> 2 H(+) + betaine + NADPH  (intracellular)
   Genes: NRG857_01530

7. p-cumic alcohol:NAD+ oxidoreductase, EC 1.2.1.3, 1.2.1.8
   H2O + betaine aldehyde + NAD(+) <-> 2 H(+) + NADH(2-) + betaine  (intracellular)
   Genes: NRG857_01530 or MetaCyc_GI9V_313_MONOMER

8. Trimethylaminoacetate:L-homosysteine S-methyltransferase, EC 2.1.1.5
   homocysteine zwitterion + betaine <-> N,N-dimethylglycine zwitterion + L-methionine zwitterion  (intracellular)
   Genes: NRG857_19005 or NRG857_20035

9. 3-Phospho-D-glycerate:NAD+ 2-oxidoreductase, EC 1.1.1.95
   H(+) + NADH(2-) + 3-phospho-hydroxypyruvate <-> 3-phospho-D-glycerate + NAD(+)  (intracellular)
   Genes: NRG857_13890 or NRG857_14295 or MetaCyc_GI9V_2897_MONOMER

10. 2-Phospho-D-glycerate 2,3-phosphomutase, EC 5.4.2.1, 5.4.2.4
   3-phospho-D-glycerate <-> 2-phospho-D-glycerate  (intracellular)
   Genes: NRG857_03340 or NRG857_17970 or NRG857_22235 or MetaCyc_GI9V_691_MONOMER or MetaCyc_GI9V_3642_MONOMER or MetaCyc_GI9V_4529_MONOMER

11. ATP:(R)-glycerate 2-phosphotransferase, EC 2.7.1.165, 2.7.1.31
   H(+) + 2-phospho-D-glycerate + ADP <-> D-glycerate + ATP  (intracellular)
   Genes: MetaCyc_GI9V_3142_MONOMER or MetaCyc_GI9V_4451_MONOMER

12. ATP:(R)-glycerate 3-phosphotransferase, EC 2.7.1.31
   H(+) + 3-phospho-D-glycerate + ADP <-> D-glycerate + ATP  (intracellular)
   Genes: NRG857_02430 or NRG857_15515 or MetaCyc_GI9V_493_MONOMER or MetaCyc_GI9V_4451_MONOMER

13. D-Glycerate:NAD+ 2-oxidoreductase, EC 1.1.1.26, 1.1.1.29, 1.1.1.79, 1.1.1.81
   H(+) + NADH(2-) + 3-hydroxypyruvate <-> D-glycerate + NAD(+)  (intracellular)
   Genes: NRG857_04980

14. D-Glycerate:NADP+ 2-oxidoreductase, EC 1.1.1.79, 1.1.1.81, 1.1.1.92
   H(+) + 3-hydroxypyruvate + NADPH <-> D-glycerate + NADP(+)  (intracellular)
   Genes: NRG857_04980 or MetaCyc_GI9V_1018_MONOMER

15. R08558, EC 1.1.1.-, 1.1.1.1
   H(+) + betaine aldehyde + NADPH <-> NADP(+) + choline  (intracellular)
   Genes: NRG857_01525

16. choline:acceptor 1-oxidoreductase, EC 1.1.99.1
   choline + an oxidized electron acceptor <-> AH2 + betaine aldehyde  (intracellular)
   Genes: NRG857_01525 or MetaCyc_GI9V_312_MONOMER

17. R08557, EC 1.1.1.-, 1.1.1.1, 1.1.99.1
   H(+) + NADH(2-) + betaine aldehyde <-> NAD(+) + choline  (intracellular)
   Genes: NRG857_01525

18. L-threonine:NAD+ oxidoreductase, EC 1.1.1.103
   2 H(+) + NADH(2-) + L-2-amino-3-oxobutanoate <-> L-threonine zwitterion + NAD(+)  (intracellular)
   Genes: NRG857_17990 or MetaCyc_GI9V_3646_MONOMER

19. dihydrolipoylprotein:NAD+ oxidoreductase, EC 1.8.1.4
   H(+) + NADH(2-) + lipoylprotein <-> dihydrolipoylprotein + NAD(+)  (intracellular)
   Genes: NRG857_00605 or NRG857_20265

20. S-aminomethyldihydrolipoylprotein:(6S)-tetrahydrofolate aminomethyltransferase (ammonia-forming), EC 2.1.2.10
   NH4(+) + dihydrolipoylprotein + (6R)-5,10-methylenetetrahydrofolate <-> (6S)-5,6,7,8-tetrahydrofolate + S(8)-aminomethyldihydrolipoylprotein  (intracellular)
   Genes: NRG857_14260 or NRG857_12665

21. glycine:lipoylprotein oxidoreductase (decarboxylating and acceptor-aminomethylating), EC 1.4.4.2
   CO(2) + S(8)-aminomethyldihydrolipoylprotein <-> glycine + lipoylprotein  (intracellular)
   Genes: NRG857_14250

22. L-Allothreonine acetaldehyde-lyase, EC 4.1.2.48, 4.1.2.49, 4.1.2.5
   glycine + acetaldehyde <-> L-allothreonine zwitterion  (intracellular)
   Genes: NRG857_03930

23. 5,10-Methylenetetrahydrofolate:glycine hydroxymethyltransferase, EC 2.1.2.1
   (6R)-5,10-methylenetetrahydrofolate + H2O + glycine <-> L-serine + (6S)-5,6,7,8-tetrahydrofolate  (intracellular)
   Genes: NRG857_12665 or NRG857_14260 or MetaCyc_GI9V_806_MONOMER or MetaCyc_GI9V_2564_MONOMER

24. O-phospho-L-serine phosphohydrolase, EC 3.1.3.2, 3.1.3.26, 3.1.3.3, 3.1.3.8
   H2O + O-phospho-L-serine <-> L-serine + phosphate  (intracellular)
   Genes: NRG857_22190 or MetaCyc_GI9V_4520_MONOMER

25. L-serine ammonia-lyase, EC 4.2.1.13, 4.3.1.15, 4.3.1.17, 4.3.1.19
   NH4(+) + pyruvate <-> L-serine  (intracellular)
   Genes: NRG857_09070 or NRG857_13700 or NRG857_15475 or NRG857_15500 or NRG857_18740 or MetaCyc_GI9V_1836_MONOMER or MetaCyc_GI9V_2775_MONOMER or MetaCyc_GI9V_3134_MONOMER

26. CDP-diacylglycerol:L-serine 3-phosphatidyltransferase, EC 2.7.8.8
   H(+) + CMP + 3-sn-phosphatidyl-L-serine <-> a CDP-diacylglycerol + L-serine  (intracellular)
   Genes: NRG857_12840 or MetaCyc_GI9V_2599_MONOMER

27. L-serine hydro-lyase [adding 1-C-(indol-3-yl)glycerol 3-phosphate; L-tryptophan and glyceraldehyde-3-phosphate-forming], EC 4.2.1.20
   H2O + D-glyceraldehyde 3-phosphate + L-tryptophan zwitterion <-> L-serine + (1S,2R)-1-C-(indol-3-yl)glycerol 3-phosphate(2-)  (intracellular)
   Genes: NRG857_06470 or NRG857_06475 or MetaCyc_GI9V_1319_MONOMER or MetaCyc_GI9V_1320_MONOMER

28. L-Serine:glyoxylate aminotransferase, EC 2.6.1.45
   L-serine + glyoxylate <-> glycine + 3-hydroxypyruvate  (intracellular)
   Genes: NRG857_12665

29. L-threonine acetaldehyde-lyase (glycine-forming), EC 4.1.2.48, 4.1.2.5
   glycine + acetaldehyde <-> L-threonine zwitterion  (intracellular)
   Genes: NRG857_03930 or MetaCyc_GI9V_806_MONOMER

30. L-threonine ammonia-lyase (2-oxobutanoate-forming), EC 4.3.1.19
   NH4(+) + 2-oxobutanoate <-> L-threonine zwitterion  (intracellular)
   Genes: NRG857_15500 or NRG857_18740 or MetaCyc_GI9V_3134_MONOMER or MetaCyc_GI9V_3139_MONOMER or MetaCyc_GI9V_3802_MONOMER

31. O-phospho-L-homoserine phosphate-lyase (adding water;L-threonine-forming), EC 4.2.3.1, 4.2.99.2
   O-phosphonato-L-homoserine(2-) + H2O <-> L-threonine zwitterion + phosphate  (intracellular)
   Genes: NRG857_00025 or MetaCyc_GI9V_4_MONOMER

32. Acetyl-CoA:glycine C-acetyltransferase, EC 2.3.1.29, 2.3.1.37
   H(+) + CoA + L-2-amino-3-oxobutanoate <-> acetyl-CoA(4-) + glycine  (intracellular)
   Genes: NRG857_17995 or MetaCyc_GI9V_3647_MONOMER

33. L-serine hydro-lyase (adding homocysteine; L-cystathionine-forming), EC 4.2.1.22
   H2O + L-cystathionine dizwitterion <-> homocysteine zwitterion + L-serine  (intracellular)
   Genes: MetaCyc_GI9V_2452_MONOMER

34. serine racemase, EC 5.1.1.10, 5.1.1.18
   L-serine <-> D-serine zwitterion  (intracellular)

35. D-serine ammonia-lyase, EC 4.3.1.18
   NH4(+) + pyruvate <-> D-serine zwitterion  (intracellular)
   Genes: NRG857_11890 or MetaCyc_GI9V_2403_MONOMER

36. 3-Phosphoserine:2-oxoglutarate aminotransferase, EC 2.6.1.52
   2-oxoglutarate + O-phospho-L-serine <-> 3-phospho-hydroxypyruvate + L-glutamate  (intracellular)
   Genes: NRG857_04130 or MetaCyc_GI9V_847_MONOMER

37. L-cystathionine cysteine-lyase (deaminating; 2-oxobutanoate-forming), EC 4.4.1.1
   H2O + L-cystathionine dizwitterion <-> NH4(+) + 2-oxobutanoate + L-cysteine zwitterion  (intracellular)
   Genes: MetaCyc_GI9V_3996_MONOMER

38. aminoacetone:oxygen oxidoreductase(deaminating), EC 1.4.3.21, 1.4.3.4
   NH4(+) + hydrogen peroxide + methylglyoxal <-> ammonioacetone + H2O + dioxygen  (intracellular)

Genes: NRG857_03340, NRG857_17970, NRG857_22235, MetaCyc_GI9V_691_MONOMER, MetaCyc_GI9V_3642_MONOMER, MetaCyc_GI9V_4529_MONOMER, NRG857_01525, MetaCyc_GI9V_312_MONOMER, NRG857_01530, MetaCyc_GI9V_313_MONOMER, NRG857_02430, NRG857_15515, MetaCyc_GI9V_493_MONOMER, MetaCyc_GI9V_4451_MONOMER, NRG857_13890, NRG857_14295, MetaCyc_GI9V_2897_MONOMER, NRG857_03930, NRG857_00015, NRG857_19670, NRG857_20105, MetaCyc_GI9V_2_MONOMER, MetaCyc_GI9V_4096_MONOMER, NRG857_04130, MetaCyc_GI9V_847_MONOMER, NRG857_22190, MetaCyc_GI9V_4520_MONOMER, NRG857_12665, NRG857_14260, MetaCyc_GI9V_806_MONOMER, MetaCyc_GI9V_2564_MONOMER, NRG857_15500, NRG857_18740, MetaCyc_GI9V_3134_MONOMER, MetaCyc_GI9V_3139_MONOMER, MetaCyc_GI9V_3802_MONOMER, NRG857_00025, MetaCyc_GI9V_4_MONOMER, NRG857_17990, MetaCyc_GI9V_3646_MONOMER, NRG857_17995, MetaCyc_GI9V_3647_MONOMER, NRG857_17035, MetaCyc_GI9V_3454_MONOMER, NRG857_09070, NRG857_13700, NRG857_15475, MetaCyc_GI9V_1836_MONOMER, MetaCyc_GI9V_2775_MONOMER, NRG857_00020, MetaCyc_GI9V_3_MONOMER, NRG857_14250, NRG857_11890, MetaCyc_GI9V_2403_MONOMER, NRG857_04980, MetaCyc_GI9V_1018_MONOMER, NRG857_00605, NRG857_20265, NRG857_12840, MetaCyc_GI9V_2599_MONOMER, NRG857_06470, NRG857_06475, MetaCyc_GI9V_1319_MONOMER, MetaCyc_GI9V_1320_MONOMER, NRG857_19005, NRG857_20035, MetaCyc_GI9V_3142_MONOMER, MetaCyc_GI9V_2452_MONOMER, MetaCyc_GI9V_3996_MONOMER